Fatty acid biosynthesis - Cutibacterium acnes 6609
KEGG pathway pcn00061
Organism: Cutibacterium acnes 6609 (Prokaryotes > Bacteria > Actinomycetota > Cutibacterium)
Projected from a reference pathway through KEGG orthologs, so not all of it need apply to this organism.
Class: Metabolism > Lipid metabolism

[Fatty acid biosynthesis, initiation (module M00082, partly present)]
Step 1: Acetyl-CoA <=> Malonyl-CoA. ATP + Acetyl-CoA + HCO3- <=> ADP + Orthophosphate + Malonyl-CoA (R00742, EC 6.4.1.2). Catalysed by acetyl-CoA/propionyl-CoA/long-chain acyl-CoA carboxylase, biotin carboxylase, biotin carboxyl carrier protein: TIB1ST10_08840.
Step 2: Malonyl-CoA => Malonyl-[acyl-carrier protein]. Malonyl-CoA + Acyl-carrier protein <=> CoA + Malonyl-[acyl-carrier protein] (R01626, EC 2.3.1.39). Catalysed by [acyl-carrier-protein] S-malonyltransferase: TIB1ST10_05060.
Step 3: From the substrate of step 1: Acetyl-CoA => Acetyl-[acyl-carrier protein]. Reaction R01624. No gene is listed for this step.
Step 4: Acetyl-[acyl-carrier protein] + Malonyl-[acyl-carrier protein] => Acetoacetyl-[acp]. Acetyl-[acyl-carrier protein] + Malonyl-[acyl-carrier protein] <=> Acetoacetyl-[acp] + CO2 + Acyl-carrier protein (R04355, EC 2.3.1.179). Catalysed by 3-oxoacyl-[acyl-carrier-protein] synthase II: TIB1ST10_05045.
- Alternative to steps 3-4: Acetyl-CoA + Malonyl-[acyl-carrier protein] => Acetoacetyl-[acp]. Acetyl-CoA + Malonyl-[acyl-carrier protein] <=> Acetoacetyl-[acp] + CoA + CO2 (R10707, EC 2.3.1.180). Catalysed by 3-oxoacyl-[acyl-carrier-protein] synthase III: TIB1ST10_05055.

[Further reactions]
- Acetoacetyl-[acp] <=> (3R)-3-Hydroxybutanoyl-[acyl-carrier protein]. (3R)-3-Hydroxybutanoyl-[acyl-carrier protein] + NADP+ <=> Acetoacetyl-[acp] + NADPH + H+ (R04533, EC 1.1.1.100). Catalysed by 3-oxoacyl-[acyl-carrier protein] reductase: TIB1ST10_09305.
- Butyryl-[acp] + Malonyl-[acyl-carrier protein] => 3-Oxohexanoyl-[acp]. Butyryl-[acp] + Malonyl-[acyl-carrier protein] <=> 3-Oxohexanoyl-[acp] + CO2 + Acyl-carrier protein (R04952, EC 2.3.1.179). Catalysed by 3-oxoacyl-[acyl-carrier-protein] synthase II: TIB1ST10_05045.
- 3-Oxohexanoyl-[acp] <=> (3R)-3-Hydroxyhexanoyl-[acyl-carrier protein]. (3R)-3-Hydroxyhexanoyl-[acyl-carrier protein] + NADP+ <=> 3-Oxohexanoyl-[acp] + NADPH + H+ (R04953, EC 1.1.1.100). Catalysed by 3-oxoacyl-[acyl-carrier protein] reductase: TIB1ST10_09305.
- Hexanoyl-[acp] + Malonyl-[acyl-carrier protein] => 3-Oxooctanoyl-[acp]. Hexanoyl-[acp] + Malonyl-[acyl-carrier protein] <=> 3-Oxooctanoyl-[acp] + CO2 + Acyl-carrier protein (R04957, EC 2.3.1.179). Catalysed by 3-oxoacyl-[acyl-carrier-protein] synthase II: TIB1ST10_05045.
- 3-Oxooctanoyl-[acp] <=> (3R)-3-Hydroxyoctanoyl-[acyl-carrier protein]. (3R)-3-Hydroxyoctanoyl-[acyl-carrier protein] + NADP+ <=> 3-Oxooctanoyl-[acp] + NADPH + H+ (R04536, EC 1.1.1.100). Catalysed by 3-oxoacyl-[acyl-carrier protein] reductase: TIB1ST10_09305.
- Octanoyl-[acp] + Malonyl-[acyl-carrier protein] => 3-Oxodecanoyl-[acp]. Octanoyl-[acp] + Malonyl-[acyl-carrier protein] <=> 3-Oxodecanoyl-[acp] + CO2 + Acyl-carrier protein (R04960, EC 2.3.1.179). Catalysed by 3-oxoacyl-[acyl-carrier-protein] synthase II: TIB1ST10_05045.
- 3-Oxodecanoyl-[acp] <=> (3R)-3-Hydroxydecanoyl-[acyl-carrier protein]. (3R)-3-Hydroxydecanoyl-[acyl-carrier protein] + NADP+ <=> 3-Oxodecanoyl-[acp] + NADPH (R04534, EC 1.1.1.100). Catalysed by 3-oxoacyl-[acyl-carrier protein] reductase: TIB1ST10_09305.
- Decanoyl-[acp] + Malonyl-[acyl-carrier protein] => 3-Oxododecanoyl-[acp]. Decanoyl-[acp] + Malonyl-[acyl-carrier protein] <=> 3-Oxododecanoyl-[acp] + CO2 + Acyl-carrier protein (R04963, EC 2.3.1.179). Catalysed by 3-oxoacyl-[acyl-carrier-protein] synthase II: TIB1ST10_05045.
- 3-Oxododecanoyl-[acp] <=> (3R)-3-Hydroxydodecanoyl-[acyl-carrier protein]. (3R)-3-Hydroxydodecanoyl-[acyl-carrier protein] + NADP+ <=> 3-Oxododecanoyl-[acp] + NADPH + H+ (R04964, EC 1.1.1.100). Catalysed by 3-oxoacyl-[acyl-carrier protein] reductase: TIB1ST10_09305.
- Dodecanoyl-[acyl-carrier protein] + Malonyl-[acyl-carrier protein] => 3-Oxotetradecanoyl-[acp]. Dodecanoyl-[acyl-carrier protein] + Malonyl-[acyl-carrier protein] <=> 3-Oxotetradecanoyl-[acp] + CO2 + Acyl-carrier protein (R04726, EC 2.3.1.179). Catalysed by 3-oxoacyl-[acyl-carrier-protein] synthase II: TIB1ST10_05045.
- 3-Oxotetradecanoyl-[acp] <=> (3R)-3-Hydroxytetradecanoyl-[acyl-carrier protein]. (3R)-3-Hydroxytetradecanoyl-[acyl-carrier protein] + NADP+ <=> 3-Oxotetradecanoyl-[acp] + NADPH + H+ (R04566, EC 1.1.1.100). Catalysed by 3-oxoacyl-[acyl-carrier protein] reductase: TIB1ST10_09305.
- Tetradecanoyl-[acp] + Malonyl-[acyl-carrier protein] => 3-Oxohexadecanoyl-[acp]. Tetradecanoyl-[acp] + Malonyl-[acyl-carrier protein] <=> 3-Oxohexadecanoyl-[acp] + CO2 + Acyl-carrier protein (R04968, EC 2.3.1.179). Catalysed by 3-oxoacyl-[acyl-carrier-protein] synthase II: TIB1ST10_05045.
- 3-Oxohexadecanoyl-[acp] <=> (3R)-3-Hydroxypalmitoyl-[acyl-carrier protein]. (3R)-3-Hydroxypalmitoyl-[acyl-carrier protein] + NADP+ <=> 3-Oxohexadecanoyl-[acp] + NADPH + H+ (R04543, EC 1.1.1.100). Catalysed by 3-oxoacyl-[acyl-carrier protein] reductase: TIB1ST10_09305.
- Hexadecanoic acid => Palmitoyl-CoA. ATP + Hexadecanoic acid + CoA <=> AMP + Palmitoyl-CoA + Diphosphate (R01280, EC 6.2.1.3). Catalysed by long-chain-fatty-acid---CoA ligase: TIB1ST10_08390, TIB1ST10_11395.
- Acyl-[acyl-carrier protein] + Malonyl-[acyl-carrier protein] => 3-Oxoacyl-[acyl-carrier protein]. Acyl-[acyl-carrier protein] + Malonyl-[acyl-carrier protein] <=> 3-Oxoacyl-[acyl-carrier protein] + CO2 + Acyl-carrier protein (R02768, EC 2.3.1.179). Catalysed by 3-oxoacyl-[acyl-carrier-protein] synthase II: TIB1ST10_05045.
- 3-Oxoacyl-[acyl-carrier protein] <=> (3R)-3-Hydroxyacyl-[acyl-carrier protein]. (3R)-3-Hydroxyacyl-[acyl-carrier protein] + NADP+ <=> 3-Oxoacyl-[acyl-carrier protein] + NADPH + H+ (R02767, EC 1.1.1.100). Catalysed by 3-oxoacyl-[acyl-carrier protein] reductase: TIB1ST10_09305.
- Hexadecanoyl-[acp] + Malonyl-[acyl-carrier protein] => 3-Oxostearoyl-[acp]. Hexadecanoyl-[acp] + Malonyl-[acyl-carrier protein] <=> 3-Oxostearoyl-[acp] + Acyl-carrier protein + CO2 (R07762, EC 2.3.1.179). Catalysed by 3-oxoacyl-[acyl-carrier-protein] synthase II: TIB1ST10_05045.
- 3-Oxostearoyl-[acp] <=> (3R)-3-Hydroxyoctadecanoyl-[acyl-carrier protein]. 3-Oxostearoyl-[acp] + NADPH + H+ <=> (3R)-3-Hydroxyoctadecanoyl-[acyl-carrier protein] + NADP+ (R07763, EC 1.1.1.100). Catalysed by 3-oxoacyl-[acyl-carrier protein] reductase: TIB1ST10_09305.
- Long-chain fatty acid => Long-chain acyl-CoA. ATP + Long-chain fatty acid + CoA <=> AMP + Diphosphate + Long-chain acyl-CoA (R00390, EC 6.2.1.3). Catalysed by long-chain-fatty-acid---CoA ligase: TIB1ST10_08390, TIB1ST10_11395.

[Other genes on the map]
- TIB1ST10_05050: acyl carrier protein [K02078]

[Modules complete in this genome]
- beta-Oxidation, acyl-CoA synthesis (M00086)
